# Citrate cycle (TCA cycle) - Saccharolobus islandicus Y.G.57.14
KEGG pathway siy00020
Organism: Saccharolobus islandicus Y.G.57.14 (Prokaryotes > Archaea > Thermoproteota > Saccharolobus)
Projected from a reference pathway through KEGG orthologs, so not all of it need apply to this organism.
Class: Metabolism > Carbohydrate metabolism

The citrate cycle (TCA cycle, Krebs cycle) is an important aerobic pathway for the final steps of the oxidation of carbohydrates and fatty acids. The cycle starts with acetyl-CoA, the activated form of acetate, derived from glycolysis and pyruvate oxidation for carbohydrates and from beta oxidation of fatty acids. The two-carbon acetyl group in acetyl-CoA is transferred to the four-carbon compound of oxaloacetate to form the six-carbon compound of citrate. In a series of reactions two carbons in citrate are oxidized to CO2 and the reaction pathway supplies NADH for use in the oxidative phosphorylation and other metabolic processes. The pathway also supplies important precursor metabolites including 2-oxoglutarate. At the end of the cycle the remaining four-carbon part is transformed back to oxaloacetate. According to the genome sequence data, many organisms seem to lack genes for the full cycle, but contain genes for specific segments.

Citrate cycle (TCA cycle, Krebs cycle) (module M00009, complete in this genome):
Step 1: Acetyl-CoA + Oxaloacetate <=> Citrate. Citrate + CoA <=> Acetyl-CoA + H2O + Oxaloacetate (R00351, EC 2.3.3.1). Catalysed by citrate synthase: YG5714_2901.
Step 2: Citrate <=> Isocitrate. Citrate <=> cis-Aconitate + H2O (R01325, EC 4.2.1.3). Catalysed by aconitate hydratase: YG5714_1127. Then: Isocitrate <=> cis-Aconitate + H2O (R01900, EC 4.2.1.3). Catalysed by aconitate hydratase: YG5714_1127. Alternatively: Citrate <=> Isocitrate (R01324, EC 4.2.1.3). Catalysed by aconitate hydratase: YG5714_1127.
Step 3: Isocitrate => 2-Oxoglutarate. Isocitrate + NADP+ <=> Oxalosuccinate + NADPH + H+ (R01899, EC 1.1.1.42). Catalysed by isocitrate dehydrogenase: YG5714_2980. Then: Oxalosuccinate <=> 2-Oxoglutarate + CO2 (R00268, EC 1.1.1.42). Catalysed by isocitrate dehydrogenase: YG5714_2980. Alternatively: Isocitrate + NADP+ <=> 2-Oxoglutarate + CO2 + NADPH + H+ (R00267, EC 1.1.1.42). Catalysed by isocitrate dehydrogenase: YG5714_2980.
Step 4: 2-Oxoglutarate + Enzyme N6-(lipoyl)lysine => [Dihydrolipoyllysine-residue succinyltransferase] S-succinyldihydrolipoyllysine. Reaction R00621 then R03316 or R01700. No gene is listed for this step.
Step 5: [Dihydrolipoyllysine-residue succinyltransferase] S-succinyldihydrolipoyllysine <=> Succinyl-CoA + Enzyme N6-(dihydrolipoyl)lysine. Reaction R02570. No gene is listed for this step.
Step 6: Enzyme N6-(dihydrolipoyl)lysine <=> Enzyme N6-(lipoyl)lysine. Enzyme N6-(dihydrolipoyl)lysine + NAD+ <=> Enzyme N6-(lipoyl)lysine + NADH + H+ (R07618, EC 1.8.1.4). Catalysed by dihydrolipoyl dehydrogenase: YG5714_0803, YG5714_1101, YG5714_2924.
  Alternative to steps 4-5: 2-Oxoglutarate <=> Succinyl-CoA. 2 Reduced ferredoxin + Succinyl-CoA + CO2 + 2 H+ <=> 2 Oxidized ferredoxin + 2-Oxoglutarate + CoA (R01197, EC 1.2.7.11, 1.2.7.3). Catalysed by 2-oxoglutarate/2-oxoacid ferredoxin oxidoreductase subunit alpha: YG5714_2645; 2-oxoglutarate/2-oxoacid ferredoxin oxidoreductase subunit beta: YG5714_2644.
Step 7: Succinyl-CoA <=> Succinate. ATP + Succinate + CoA <=> ADP + Orthophosphate + Succinyl-CoA (R00405, EC 6.2.1.5). Catalysed by succinyl-CoA synthetase alpha subunit: YG5714_0277; succinyl-CoA synthetase beta subunit: YG5714_0278.
Step 8: Succinate <=> Fumarate. Quinone + Succinate <=> Hydroquinone + Fumarate (R02164, EC 1.3.5.1). Catalysed by succinate dehydrogenase flavoprotein subunit: YG5714_0159; succinate dehydrogenase iron-sulfur subunit: YG5714_0160; succinate dehydrogenase cytochrome b subunit: YG5714_0161; succinate dehydrogenase subunit D: YG5714_0162.
Step 9: Fumarate <=> (S)-Malate. (S)-Malate <=> Fumarate + H2O (R01082, EC 4.2.1.2). Catalysed by fumarate hydratase, class II: YG5714_1142.
Step 10: (S)-Malate <=> Oxaloacetate. (S)-Malate + NAD+ <=> Oxaloacetate + NADH + H+ (R00342, EC 1.1.1.37). Catalysed by malate dehydrogenase: YG5714_2905.

Pyruvate oxidation, pyruvate => acetyl-CoA (module M00307, complete in this genome):
Step 1: Pyruvate + Thiamin diphosphate => 2-(alpha-Hydroxyethyl)thiamine diphosphate. Reaction R00014. No gene is listed for this step.
Step 2: 2-(alpha-Hydroxyethyl)thiamine diphosphate + Enzyme N6-(lipoyl)lysine => [Dihydrolipoyllysine-residue acetyltransferase] S-acetyldihydrolipoyllysine + Thiamin diphosphate. Reaction R03270. No gene is listed for this step.
Step 3: [Dihydrolipoyllysine-residue acetyltransferase] S-acetyldihydrolipoyllysine <=> Acetyl-CoA + Enzyme N6-(dihydrolipoyl)lysine. Acetyl-CoA + Enzyme N6-(dihydrolipoyl)lysine <=> CoA + [Dihydrolipoyllysine-residue acetyltransferase] S-acetyldihydrolipoyllysine (R02569, EC 2.3.1.12). Catalysed by pyruvate dehydrogenase E2 component (dihydrolipoyllysine-residue acetyltransferase): YG5714_0799.
  Alternative to steps 1-3: Pyruvate => Acetyl-CoA. Pyruvate + CoA + NAD+ <=> Acetyl-CoA + CO2 + NADH + H+ (R00209, EC 1.2.1.104). Catalysed by dihydrolipoyl dehydrogenase: YG5714_0803, YG5714_1101, YG5714_2924; pyruvate dehydrogenase E2 component (dihydrolipoyllysine-residue acetyltransferase): YG5714_0799. Alternatively: 2 Reduced ferredoxin + Acetyl-CoA + CO2 + 2 H+ <=> 2 Oxidized ferredoxin + Pyruvate + CoA (R01196, EC 1.2.7.1, 1.2.7.11). Catalysed by pyruvate ferredoxin oxidoreductase alpha subunit: YG5714_0361, YG5714_2730; pyruvate ferredoxin oxidoreductase beta subunit: YG5714_0362, YG5714_0373, YG5714_2731; pyruvate ferredoxin oxidoreductase delta subunit: YG5714_0360, YG5714_0375, YG5714_2729; pyruvate ferredoxin oxidoreductase gamma subunit: YG5714_0376, YG5714_2728; 2-oxoglutarate/2-oxoacid ferredoxin oxidoreductase subunit alpha: YG5714_2645; 2-oxoglutarate/2-oxoacid ferredoxin oxidoreductase subunit beta: YG5714_2644.
Step 4: Enzyme N6-(dihydrolipoyl)lysine <=> Enzyme N6-(lipoyl)lysine. Reaction R07618 (YG5714_0803, YG5714_1101, YG5714_2924), as in step 6 of module M00009.

Further reactions:
  Oxaloacetate => Phosphoenolpyruvate. GTP + Oxaloacetate <=> GDP + Phosphoenolpyruvate + CO2 (R00431, EC 4.1.1.32). Catalysed by phosphoenolpyruvate carboxykinase (GTP): YG5714_0393.
  Oxaloacetate => Phosphoenolpyruvate. ITP + Oxaloacetate <=> IDP + Phosphoenolpyruvate + CO2 (R00726, EC 4.1.1.32). Catalysed by phosphoenolpyruvate carboxykinase (GTP): YG5714_0393.

Compounds on the reference map, across all species:
Pyruvate; Acetyl-CoA; 2-Oxoglutarate; Oxaloacetate; Succinate; Thiamin diphosphate; Phosphoenolpyruvate; Succinyl-CoA; Fumarate; (S)-Malate; Citrate; Isocitrate; cis-Aconitate; 2-(alpha-Hydroxyethyl)thiamine diphosphate; Oxalosuccinate; 3-Carboxy-1-hydroxypropyl-ThPP; Enzyme N6-(lipoyl)lysine; Enzyme N6-(dihydrolipoyl)lysine; [Dihydrolipoyllysine-residue succinyltransferase] S-succinyldihydrolipoyllysine; [Dihydrolipoyllysine-residue acetyltransferase] S-acetyldihydrolipoyllysine

Modules complete in this genome:
  Citrate cycle, first carbon oxidation, oxaloacetate => 2-oxoglutarate (M00010)
  Citrate cycle, second carbon oxidation, 2-oxoglutarate => oxaloacetate (M00011)
  Gluconeogenesis, oxaloacetate => fructose-6P (M00003)
  Citrate cycle (TCA cycle, Krebs cycle) (M00009)
  Pyruvate oxidation, pyruvate => acetyl-CoA (M00307)

Related pathways:
  Glycolysis / Gluconeogenesis; Ascorbate and aldarate metabolism; Fatty acid biosynthesis; Fatty acid degradation; Oxidative phosphorylation; Arginine biosynthesis; Alanine, aspartate and glutamate metabolism; Valine, leucine and isoleucine degradation; Tyrosine metabolism; D-Amino acid metabolism; Glyoxylate and dicarboxylate metabolism
